A KEGG organism pathway
Organism: Thalassospira sp. B30-1 (Prokaryotes > Bacteria > Alphaproteobacteria > Thalassospira)
Genes are placed on KEGG's reference pathway by orthology. The organism may not use every step.
Only part of this genome's gene assignments is listed here.

Reaction sequence 1 (genes listed for only part of it):
(1) Nitrate => Nitrite. Nitrite + Acceptor + H2O <=> Nitrate + Reduced acceptor (R00798, EC 1.7.99.-). Catalysed by nitrate reductase (cytochrome): napA (IT971_17530).
- Alternative to step 1: Nitrate => Nitrite. 2 Ferrocytochrome + Nitrate <=> 2 Ferricytochrome + Nitrite + H2O (R03071, EC 1.9.6.1). Catalysed by nitrate reductase (cytochrome): napA.
(2) Nitrite => Nitric oxide. Reaction R00783 or R00785.
(3) Nitric oxide => Nitrous oxide. Reaction R00294.
(4) Nitrous oxide => Nitrogen. Nitrogen + 2 Ferricytochrome c + H2O <=> Nitrous oxide + 2 Ferrocytochrome c + 2 H+ (R02804, EC 1.7.2.4). Catalysed by nitrous-oxide reductase: nosZ (IT971_17245).

Further reactions:
- Nitrite => Ammonia. Ammonia + 3 NAD+ + 2 H2O <=> Nitrite + 3 NADH + 3 H+ (R00787, EC 1.7.1.4). Catalysed by nitrite reductase [NAD(P)H] small subunit: nirD (IT971_13550).

The pathway described above: Nitrogen cycle - Thalassospira sp. B30-1
KEGG pathway thad01310
Class: Pathway map

This map is essentially the same as map00910 Nitrogen metabolism, but an emphasis here is how chemical compounds are transformed as a biogeochemical cycle and how different microorganisms are involved in specific transformation processes represented by KEGG module M numbers. They include: nitrogen fixation of converting atmospheric nitrogen to ammonia by diazotrophs, such as Rhizobium and Klebsiella, nitrification or oxidation of ammonia to nitrite and nitrate by denitrifying bacteria, such as Nitrosospira, denitrification or reduction of nitrate ultimately to molecular nitrogen by denitrifying bacteria, such as Pseudomonas, dissimilatory nitrate reduction from nitrate to ammonia by many bacteria including Enterobacteria, and annamox or anaerobic ammonium oxidation for conversion of nitrite and ammonium ion directly to molecular nitrogen by certain Planctomycetota. In the nitrogen cycle, eukaryotes are involved only in the energy-consuming assimilatory nitrate reduction. More details of organism groups responsible for each transformation step can be viewed from Taxonomy mapping.

Modules complete in this genome:
- Denitrification, nitrate => nitrogen (M00529)
- Assimilatory nitrate reduction, nitrate => ammonia (M00531)
